Transport, Inner Membrane in an organism or community that the file does not name (part 2 of 2)
Subsystem of C3M10 (sirno/niche_expansion_data), a genome-scale metabolic model of an organism or community that the file does not name. It holds 170 reactions and 143 genes.
The model file names no subsystems; reactions are grouped by the subsystem or pathway that their identifiers have in BiGG, VMH, KEGG or MetaCyc, so a group may be only a fragment of its pathway.

93. L-methionine transport via ABC system (periplasm)
   ATP [cytosol] + H2O [cytosol] + L-Methionine [periplasm] -> ADP [cytosol] + H+ [cytosol] + L-Methionine [cytosol] + Phosphate [cytosol]
   Genes: SEED_fig_6666666_304727_peg_1575 or SEED_fig_6666666_304727_peg_3570 or (SEED_fig_6666666_304727_peg_2125 and SEED_fig_6666666_304727_peg_2126 and SEED_fig_6666666_304727_peg_2127 and SEED_fig_6666666_304727_peg_2128)

94. Manganese (Mn+2) transport in via proton symport (periplasm)
   H+ [periplasm] + Mn2+ [periplasm] -> H+ [cytosol] + Mn2+ [cytosol]
   Genes: SEED_fig_6666666_304727_peg_4001

95. Methanesulfonate transport via ABC system (periplasm)
   ATP [cytosol] + H2O [cytosol] + Methanesulfonate [periplasm] -> ADP [cytosol] + H+ [cytosol] + Methanesulfonate [cytosol] + Phosphate [cytosol]
   Genes: SEED_fig_6666666_304727_peg_4516 or (SEED_fig_6666666_304727_peg_3739 and SEED_fig_6666666_304727_peg_904) or (SEED_fig_6666666_304727_peg_4249 and SEED_fig_6666666_304727_peg_4515) or (SEED_fig_6666666_304727_peg_4516 and SEED_fig_6666666_304727_peg_904) or (SEED_fig_6666666_304727_peg_903 and SEED_fig_6666666_304727_peg_904) or (SEED_fig_6666666_304727_peg_952 and SEED_fig_6666666_304727_peg_953 and SEED_fig_6666666_304727_peg_954)

96. Nickel transport out via antiport (periplasm)
   Nickel [cytosol] + H+ [periplasm] + Potassium [periplasm] -> H+ [cytosol] + Potassium [cytosol] + Nickel [periplasm]
   Genes: SEED_fig_6666666_304727_peg_267 and SEED_fig_6666666_304727_peg_74

97. Nitrate transport via ABC system (periplasm), EC 3.6.3.26
   ATP [cytosol] + H2O [cytosol] + Nitrate [periplasm] -> ADP [cytosol] + H+ [cytosol] + Nitrate [cytosol] + Phosphate [cytosol]
   Genes: SEED_fig_6666666_304727_peg_4685

98. Phosphatidate transport via ABC system (n-C12:0, periplasm)
   ATP [cytosol] + H2O [cytosol] + 1,2-didodecanoyl-sn-glycerol 3-phosphate [cytosol] -> ADP [cytosol] + H+ [cytosol] + Phosphate [cytosol] + 1,2-didodecanoyl-sn-glycerol 3-phosphate [periplasm]
   Genes: SEED_fig_6666666_304727_peg_2635 or SEED_fig_6666666_304727_peg_4542 or SEED_fig_6666666_304727_peg_4703

99. Phosphatidate transport via ABC system (n-C14:0, periplasm)
   ATP [cytosol] + H2O [cytosol] + 1,2-ditetradecanoyl-sn-glycerol 3-phosphate [cytosol] -> ADP [cytosol] + H+ [cytosol] + Phosphate [cytosol] + 1,2-ditetradecanoyl-sn-glycerol 3-phosphate [periplasm]
   Genes: SEED_fig_6666666_304727_peg_2635 or SEED_fig_6666666_304727_peg_4542 or SEED_fig_6666666_304727_peg_4703

100. Phosphatidate transport via ABC system (n-C14:1, periplasm)
   ATP [cytosol] + H2O [cytosol] + 1,2-ditetradec-7-enoyl-sn-glycerol 3-phosphate [cytosol] -> ADP [cytosol] + H+ [cytosol] + Phosphate [cytosol] + 1,2-ditetradec-7-enoyl-sn-glycerol 3-phosphate [periplasm]
   Genes: SEED_fig_6666666_304727_peg_2635 or SEED_fig_6666666_304727_peg_4542 or SEED_fig_6666666_304727_peg_4703

101. Phosphatidate transport via ABC system (n-C16:0, periplasm)
   ATP [cytosol] + H2O [cytosol] + 1,2-dihexadecanoyl-sn-glycerol 3-phosphate [cytosol] -> ADP [cytosol] + H+ [cytosol] + Phosphate [cytosol] + 1,2-dihexadecanoyl-sn-glycerol 3-phosphate [periplasm]
   Genes: SEED_fig_6666666_304727_peg_2635 or SEED_fig_6666666_304727_peg_4542 or SEED_fig_6666666_304727_peg_4703

102. Phosphatidate transport via ABC system (n-C16:1, periplasm)
   ATP [cytosol] + H2O [cytosol] + 1,2-dihexadec-9-enoyl-sn-glycerol 3-phosphate [cytosol] -> ADP [cytosol] + H+ [cytosol] + Phosphate [cytosol] + 1,2-dihexadec-9-enoyl-sn-glycerol 3-phosphate [periplasm]
   Genes: SEED_fig_6666666_304727_peg_2635 or SEED_fig_6666666_304727_peg_4542 or SEED_fig_6666666_304727_peg_4703

103. Phosphatidate transport via ABC system (n-C18:0, periplasm)
   ATP [cytosol] + H2O [cytosol] + 1,2-dioctadecanoyl-sn-glycerol 3-phosphate [cytosol] -> ADP [cytosol] + H+ [cytosol] + Phosphate [cytosol] + 1,2-dioctadecanoyl-sn-glycerol 3-phosphate [periplasm]
   Genes: SEED_fig_6666666_304727_peg_2635 or SEED_fig_6666666_304727_peg_4542 or SEED_fig_6666666_304727_peg_4703

104. Phosphatidate transport via ABC system (n-C18:1, periplasm)
   ATP [cytosol] + H2O [cytosol] + 1,2-dioctadec-11-enoyl-sn-glycerol 3-phosphate [cytosol] -> ADP [cytosol] + H+ [cytosol] + Phosphate [cytosol] + 1,2-dioctadec-11-enoyl-sn-glycerol 3-phosphate [periplasm]
   Genes: SEED_fig_6666666_304727_peg_2635 or SEED_fig_6666666_304727_peg_4542 or SEED_fig_6666666_304727_peg_4703

105. Phosphatidylethanolamine transport via ABC system (n-C12:0, periplasm)
   ATP [cytosol] + H2O [cytosol] + Phosphatidylethanolamine (didodecanoyl, n-C12:0) [cytosol] -> ADP [cytosol] + H+ [cytosol] + Phosphate [cytosol] + Phosphatidylethanolamine (didodecanoyl, n-C12:0) [periplasm]
   Genes: SEED_fig_6666666_304727_peg_2635 or SEED_fig_6666666_304727_peg_4541 or SEED_fig_6666666_304727_peg_4542 or SEED_fig_6666666_304727_peg_4703

106. Phosphatidylethanolamine transport via ABC system (n-C14:0, periplasm)
   ATP [cytosol] + H2O [cytosol] + Phosphatidylethanolamine (ditetradecanoyl, n-C14:0) [cytosol] -> ADP [cytosol] + H+ [cytosol] + Phosphate [cytosol] + Phosphatidylethanolamine (ditetradecanoyl, n-C14:0) [periplasm]
   Genes: SEED_fig_6666666_304727_peg_2635 or SEED_fig_6666666_304727_peg_4542 or SEED_fig_6666666_304727_peg_4703

107. Phosphatidylethanolamine transport via ABC system (n-C14:1, periplasm)
   ATP [cytosol] + H2O [cytosol] + Phosphatidylethanolamine (ditetradec-7-enoyl, n-C14:1) [cytosol] -> ADP [cytosol] + H+ [cytosol] + Phosphate [cytosol] + Phosphatidylethanolamine (ditetradec-7-enoyl, n-C14:1) [periplasm]
   Genes: SEED_fig_6666666_304727_peg_2635 or SEED_fig_6666666_304727_peg_4542 or SEED_fig_6666666_304727_peg_4703

108. Phosphatidylethanolamine transport via ABC system (n-C16:0, periplasm)
   ATP [cytosol] + H2O [cytosol] + Phosphatidylethanolamine (dihexadecanoyl, n-C16:0) [cytosol] -> ADP [cytosol] + H+ [cytosol] + Phosphate [cytosol] + Phosphatidylethanolamine (dihexadecanoyl, n-C16:0) [periplasm]
   Genes: SEED_fig_6666666_304727_peg_2635 or SEED_fig_6666666_304727_peg_4541 or SEED_fig_6666666_304727_peg_4542 or SEED_fig_6666666_304727_peg_4703

109. Phosphatidylethanolamine transport via ABC system (n-C16:1, periplasm)
   ATP [cytosol] + H2O [cytosol] + Phosphatidylethanolamine (dihexadec-9enoyl, n-C16:1) [cytosol] -> ADP [cytosol] + H+ [cytosol] + Phosphate [cytosol] + Phosphatidylethanolamine (dihexadec-9enoyl, n-C16:1) [periplasm]
   Genes: SEED_fig_6666666_304727_peg_2635 or SEED_fig_6666666_304727_peg_4541 or SEED_fig_6666666_304727_peg_4542 or SEED_fig_6666666_304727_peg_4703

110. Phosphatidylethanolamine transport via ABC system (n-C18:0, periplasm)
   ATP [cytosol] + H2O [cytosol] + Phosphatidylethanolamine (dioctadecanoyl, n-C18:0) [cytosol] -> ADP [cytosol] + H+ [cytosol] + Phosphate [cytosol] + Phosphatidylethanolamine (dioctadecanoyl, n-C18:0) [periplasm]
   Genes: SEED_fig_6666666_304727_peg_2635 or SEED_fig_6666666_304727_peg_4541 or SEED_fig_6666666_304727_peg_4542 or SEED_fig_6666666_304727_peg_4703

111. Phosphatidylethanolamine transport via ABC system (n-C18:1, periplasm)
   ATP [cytosol] + H2O [cytosol] + Phosphatidylethanolamine (dioctadec-11-enoyl, n-C18:1) [cytosol] -> ADP [cytosol] + H+ [cytosol] + Phosphate [cytosol] + Phosphatidylethanolamine (dioctadec-11-enoyl, n-C18:1) [periplasm]
   Genes: SEED_fig_6666666_304727_peg_2635 or SEED_fig_6666666_304727_peg_4541 or SEED_fig_6666666_304727_peg_4542 or SEED_fig_6666666_304727_peg_4703

112. Phosphatidylglycerol transport via ABC system (n-C12:0, periplasm)
   ATP [cytosol] + H2O [cytosol] + Phosphatidylglycerol (didodecanoyl, n-C12:0) [cytosol] -> ADP [cytosol] + H+ [cytosol] + Phosphate [cytosol] + Phosphatidylglycerol (didodecanoyl, n-C12:0) [periplasm]
   Genes: SEED_fig_6666666_304727_peg_2635 or SEED_fig_6666666_304727_peg_4542 or SEED_fig_6666666_304727_peg_4703

113. Phosphatidylglycerol transport via ABC system (n-C14:0, periplasm)
   ATP [cytosol] + H2O [cytosol] + Phosphatidylglycerol (ditetradecanoyl, n-C14:0) [cytosol] -> ADP [cytosol] + H+ [cytosol] + Phosphate [cytosol] + Phosphatidylglycerol (ditetradecanoyl, n-C14:0) [periplasm]
   Genes: SEED_fig_6666666_304727_peg_2635 or SEED_fig_6666666_304727_peg_4542 or SEED_fig_6666666_304727_peg_4703

114. Phosphatidylglycerol transport via ABC system (n-C14:1, periplasm)
   ATP [cytosol] + H2O [cytosol] + Phosphatidylglycerol (ditetradec-7-enoyl, n-C14:1) [cytosol] -> ADP [cytosol] + H+ [cytosol] + Phosphate [cytosol] + Phosphatidylglycerol (ditetradec-7-enoyl, n-C14:1) [periplasm]
   Genes: SEED_fig_6666666_304727_peg_2635 or SEED_fig_6666666_304727_peg_4542 or SEED_fig_6666666_304727_peg_4703

115. Phosphatidylglycerol transport via ABC system (n-C16:0, periplasm)
   ATP [cytosol] + H2O [cytosol] + Phosphatidylglycerol (dihexadecanoyl, n-C16:0) [cytosol] -> ADP [cytosol] + H+ [cytosol] + Phosphate [cytosol] + Phosphatidylglycerol (dihexadecanoyl, n-C16:0) [periplasm]
   Genes: SEED_fig_6666666_304727_peg_2635 or SEED_fig_6666666_304727_peg_4542 or SEED_fig_6666666_304727_peg_4703

116. Phosphatidylglycerol transport via ABC system (n-C16:1, periplasm)
   ATP [cytosol] + H2O [cytosol] + Phosphatidylglycerol (dihexadec-9-enoyl, n-C16:1) [cytosol] -> ADP [cytosol] + H+ [cytosol] + Phosphate [cytosol] + Phosphatidylglycerol (dihexadec-9-enoyl, n-C16:1) [periplasm]
   Genes: SEED_fig_6666666_304727_peg_2635 or SEED_fig_6666666_304727_peg_4542 or SEED_fig_6666666_304727_peg_4703

117. Phosphatidylglycerol transport via ABC system (n-C18:0, periplasm)
   ATP [cytosol] + H2O [cytosol] + Phosphatidylglycerol (dioctadecanoyl, n-C18:0) [cytosol] -> ADP [cytosol] + H+ [cytosol] + Phosphate [cytosol] + Phosphatidylglycerol (dioctadecanoyl, n-C18:0) [periplasm]
   Genes: SEED_fig_6666666_304727_peg_2635 or SEED_fig_6666666_304727_peg_4542 or SEED_fig_6666666_304727_peg_4703

118. Phosphatidylglycerol transport via ABC system (n-C18:1, periplasm)
   ATP [cytosol] + H2O [cytosol] + Phosphatidylglycerol (dioctadec-11-enoyl, n-C18:1) [cytosol] -> ADP [cytosol] + H+ [cytosol] + Phosphate [cytosol] + Phosphatidylglycerol (dioctadec-11-enoyl, n-C18:1) [periplasm]
   Genes: SEED_fig_6666666_304727_peg_2635 or SEED_fig_6666666_304727_peg_4542 or SEED_fig_6666666_304727_peg_4703

119. Phosphatidylglycerophosphate transport via ABC system (n-C12:0, periplasm)
   ATP [cytosol] + H2O [cytosol] + Phosphatidylglycerophosphate (didodecanoyl, n-C12:0) [cytosol] -> ADP [cytosol] + H+ [cytosol] + Phosphate [cytosol] + Phosphatidylglycerophosphate (didodecanoyl, n-C12:0) [periplasm]
   Genes: SEED_fig_6666666_304727_peg_2635 or SEED_fig_6666666_304727_peg_4541 or SEED_fig_6666666_304727_peg_4542 or SEED_fig_6666666_304727_peg_4703

120. Phosphatidylglycerophosphate transport via ABC system (n-C14:0, periplasm)
   ATP [cytosol] + H2O [cytosol] + Phosphatidylglycerophosphate (ditetradecanoyl, n-C14:0) [cytosol] -> ADP [cytosol] + H+ [cytosol] + Phosphate [cytosol] + Phosphatidylglycerophosphate (ditetradecanoyl, n-C14:0) [periplasm]
   Genes: SEED_fig_6666666_304727_peg_2635 or SEED_fig_6666666_304727_peg_4542 or SEED_fig_6666666_304727_peg_4703

121. Phosphatidylglycerophosphate transport via ABC system (n-C14:1, periplasm)
   ATP [cytosol] + H2O [cytosol] + Phosphatidylglycerophosphate (ditetradec-7-enoyl, n-C14:1) [cytosol] -> ADP [cytosol] + H+ [cytosol] + Phosphate [cytosol] + Phosphatidylglycerophosphate (ditetradec-7-enoyl, n-C14:1) [periplasm]
   Genes: SEED_fig_6666666_304727_peg_2635 or SEED_fig_6666666_304727_peg_4542 or SEED_fig_6666666_304727_peg_4703

122. Phosphatidylglycerophosphate transport via ABC system (n-C16:0, periplasm)
   ATP [cytosol] + H2O [cytosol] + Phosphatidylglycerophosphate (dihexadecanoyl, n-C16:0) [cytosol] -> ADP [cytosol] + H+ [cytosol] + Phosphate [cytosol] + Phosphatidylglycerophosphate (dihexadecanoyl, n-C16:0) [periplasm]
   Genes: SEED_fig_6666666_304727_peg_2635 or SEED_fig_6666666_304727_peg_4541 or SEED_fig_6666666_304727_peg_4542 or SEED_fig_6666666_304727_peg_4703

123. Phosphatidylglycerophosphate transport via ABC system (n-C16:1, periplasm)
   ATP [cytosol] + H2O [cytosol] + Phosphatidylglycerophosphate (dihexadec-9-enoyl, n-C16:1) [cytosol] -> ADP [cytosol] + H+ [cytosol] + Phosphate [cytosol] + Phosphatidylglycerophosphate (dihexadec-9-enoyl, n-C16:1) [periplasm]
   Genes: SEED_fig_6666666_304727_peg_2635 or SEED_fig_6666666_304727_peg_4541 or SEED_fig_6666666_304727_peg_4542 or SEED_fig_6666666_304727_peg_4703

124. Phosphatidylglycerophosphate transport via ABC system (n-C18:0, periplasm)
   ATP [cytosol] + H2O [cytosol] + Phosphatidylglycerophosphate (dioctadecanoyl, n-C18:0) [cytosol] -> ADP [cytosol] + H+ [cytosol] + Phosphate [cytosol] + Phosphatidylglycerophosphate (dioctadecanoyl, n-C18:0) [periplasm]
   Genes: SEED_fig_6666666_304727_peg_2635 or SEED_fig_6666666_304727_peg_4541 or SEED_fig_6666666_304727_peg_4542 or SEED_fig_6666666_304727_peg_4703

125. Phosphatidylglycerophosphate transport via ABC system (n-C18:1, periplasm)
   ATP [cytosol] + H2O [cytosol] + Phosphatidylglycerophosphate (dioctadec-11-enoyl, n-C18:1) [cytosol] -> ADP [cytosol] + H+ [cytosol] + Phosphate [cytosol] + Phosphatidylglycerophosphate (dioctadec-11-enoyl, n-C18:1) [periplasm]
   Genes: SEED_fig_6666666_304727_peg_2635 or SEED_fig_6666666_304727_peg_4541 or SEED_fig_6666666_304727_peg_4542 or SEED_fig_6666666_304727_peg_4703

126. Protoheme transport via ABC system (periplasm), EC 3.6.3.41
   ATP [cytosol] + H2O [cytosol] + Protoheme [cytosol] -> ADP [cytosol] + H+ [cytosol] + Phosphate [cytosol] + Protoheme [periplasm]
   Genes: (SEED_fig_6666666_304727_peg_3972 and SEED_fig_6666666_304727_peg_87) or (SEED_fig_6666666_304727_peg_3972 and SEED_fig_6666666_304727_peg_89) or (SEED_fig_6666666_304727_peg_87 and SEED_fig_6666666_304727_peg_89) or (SEED_fig_6666666_304727_peg_88 and SEED_fig_6666666_304727_peg_89) or (SEED_fig_6666666_304727_peg_3972 and SEED_fig_6666666_304727_peg_87 and SEED_fig_6666666_304727_peg_89) or (SEED_fig_6666666_304727_peg_4170 and SEED_fig_6666666_304727_peg_82 and SEED_fig_6666666_304727_peg_83) or (SEED_fig_6666666_304727_peg_87 and SEED_fig_6666666_304727_peg_88 and SEED_fig_6666666_304727_peg_89)

127. Phosphate transport in via three Na+ symporter (periplasm)
   3 Sodium [periplasm] + Phosphate [periplasm] -> 3 Sodium [cytosol] + Phosphate [cytosol]
   Genes: SEED_fig_6666666_304727_peg_1766

128. H+/Propionate symporter (periplasm)
   H+ [periplasm] + Propionate (n-C3:0) [periplasm] -> H+ [cytosol] + Propionate (n-C3:0) [cytosol]
   Genes: SEED_fig_6666666_304727_peg_3879

129. Na+/Propionate symporter (periplasm)
   Sodium [periplasm] + Propionate (n-C3:0) [periplasm] -> Sodium [cytosol] + Propionate (n-C3:0) [cytosol]
   Genes: SEED_fig_6666666_304727_peg_3879

130. L-proline transport via ABC system (periplasm)
   ATP [cytosol] + H2O [cytosol] + L-Proline [periplasm] -> ADP [cytosol] + H+ [cytosol] + Phosphate [cytosol] + L-Proline [cytosol]
   Genes: SEED_fig_6666666_304727_peg_2832 or SEED_fig_6666666_304727_peg_3099 or SEED_fig_6666666_304727_peg_4249 or (SEED_fig_6666666_304727_peg_2831 and SEED_fig_6666666_304727_peg_2833) or (SEED_fig_6666666_304727_peg_2832 and SEED_fig_6666666_304727_peg_3099) or (SEED_fig_6666666_304727_peg_2125 and SEED_fig_6666666_304727_peg_2126 and SEED_fig_6666666_304727_peg_2127 and SEED_fig_6666666_304727_peg_2128) or (SEED_fig_6666666_304727_peg_2511 and SEED_fig_6666666_304727_peg_2512 and SEED_fig_6666666_304727_peg_2513 and SEED_fig_6666666_304727_peg_2514 and SEED_fig_6666666_304727_peg_2515)

131. L-proline reversible transport via proton symport (periplasm)
   H+ [periplasm] + L-Proline [periplasm] <-> H+ [cytosol] + L-Proline [cytosol]

132. L-Prolinylglycine (Pro-Gly) transport via ABC system (periplasm)
   ATP [cytosol] + H2O [cytosol] + L-Prolinylglycine [periplasm] -> ADP [cytosol] + H+ [cytosol] + Phosphate [cytosol] + L-Prolinylglycine [cytosol]
   Genes: (SEED_fig_6666666_304727_peg_1107 and SEED_fig_6666666_304727_peg_4806 and SEED_fig_6666666_304727_peg_4808 and SEED_fig_6666666_304727_peg_4809) or (SEED_fig_6666666_304727_peg_1708 and SEED_fig_6666666_304727_peg_4806 and SEED_fig_6666666_304727_peg_4808 and SEED_fig_6666666_304727_peg_4809) or (SEED_fig_6666666_304727_peg_1189 and SEED_fig_6666666_304727_peg_3245 and SEED_fig_6666666_304727_peg_4807 and SEED_fig_6666666_304727_peg_4808 and SEED_fig_6666666_304727_peg_4809) or (SEED_fig_6666666_304727_peg_1708 and SEED_fig_6666666_304727_peg_3246 and SEED_fig_6666666_304727_peg_3247 and SEED_fig_6666666_304727_peg_4806 and SEED_fig_6666666_304727_peg_4809)

133. Putrescine transport via ABC system (periplasm), EC 3.6.3.31
   ATP [cytosol] + H2O [cytosol] + Putrescine [periplasm] -> ADP [cytosol] + H+ [cytosol] + Phosphate [cytosol] + Putrescine [cytosol]
   Genes: SEED_fig_6666666_304727_peg_2374 or SEED_fig_6666666_304727_peg_567 or (SEED_fig_6666666_304727_peg_2368 and SEED_fig_6666666_304727_peg_2370 and SEED_fig_6666666_304727_peg_2844 and SEED_fig_6666666_304727_peg_2846) or (SEED_fig_6666666_304727_peg_2368 and SEED_fig_6666666_304727_peg_2372 and SEED_fig_6666666_304727_peg_2844 and SEED_fig_6666666_304727_peg_2846) or (SEED_fig_6666666_304727_peg_2374 and SEED_fig_6666666_304727_peg_2375 and SEED_fig_6666666_304727_peg_2376 and SEED_fig_6666666_304727_peg_2377) or (SEED_fig_6666666_304727_peg_383 and SEED_fig_6666666_304727_peg_384 and SEED_fig_6666666_304727_peg_568 and SEED_fig_6666666_304727_peg_570) or (SEED_fig_6666666_304727_peg_383 and SEED_fig_6666666_304727_peg_567 and SEED_fig_6666666_304727_peg_568 and SEED_fig_6666666_304727_peg_570)

134. P XYLtpp
   P-methyltoluene [periplasm] <-> P-methyltoluene [cytosol]

135. Pyruvate transport via sodium symport
   Sodium [periplasm] + Pyruvate [periplasm] -> Sodium [cytosol] + Pyruvate [cytosol]
   Genes: SEED_fig_6666666_304727_peg_3879

136. D-ribose transport via ABC system (periplasm), EC 3.6.3.17
   ATP [cytosol] + H2O [cytosol] + D-Ribose [periplasm] -> ADP [cytosol] + H+ [cytosol] + Phosphate [cytosol] + D-Ribose [cytosol]
   Genes: SEED_fig_6666666_304727_peg_178 or SEED_fig_6666666_304727_peg_180 or SEED_fig_6666666_304727_peg_3616

137. Salmochelin S4 transport via ABC system periplasm
   ATP [cytosol] + H2O [cytosol] + Salmochelin-S4 [cytosol] -> ADP [cytosol] + H+ [cytosol] + Phosphate [cytosol] + Salmochelin-S4 [periplasm]
   Genes: SEED_fig_6666666_304727_peg_3321

138. Salicin transport via PEPPyr  periplasm
   Phosphoenolpyruvate [cytosol] + Salicin [periplasm] -> Pyruvate [cytosol] + Salicin 6-phosphate [cytosol]
   Genes: SEED_fig_6666666_304727_peg_635

139. Sulfite transport via ABC system (periplasm)
   ATP [cytosol] + H2O [cytosol] + Sulfite [periplasm] -> ADP [cytosol] + H+ [cytosol] + Phosphate [cytosol] + Sulfite [cytosol]
   Genes: SEED_fig_6666666_304727_peg_384

140. Sucrose transport via PEP:Pyr  (periplasm)
   Phosphoenolpyruvate [cytosol] + Sucrose [periplasm] -> Pyruvate [cytosol] + Sucrose 6-phosphate [cytosol]
   Genes: SEED_fig_6666666_304727_peg_2636

141. T4HCINNM transport via diffusion  periplasm
   Trans 4 Hydroxycinnamate [periplasm] <-> Trans 4 Hydroxycinnamate [cytosol]

142. Taurine transport via ABC system (periplasm), EC 3.6.3.36
   ATP [cytosol] + H2O [cytosol] + Taurine [periplasm] -> ADP [cytosol] + H+ [cytosol] + Phosphate [cytosol] + Taurine [cytosol]
   Genes: SEED_fig_6666666_304727_peg_953 or (SEED_fig_6666666_304727_peg_3739 and SEED_fig_6666666_304727_peg_904) or (SEED_fig_6666666_304727_peg_4249 and SEED_fig_6666666_304727_peg_4515) or (SEED_fig_6666666_304727_peg_904 and SEED_fig_6666666_304727_peg_953) or (SEED_fig_6666666_304727_peg_952 and SEED_fig_6666666_304727_peg_953) or (SEED_fig_6666666_304727_peg_904 and SEED_fig_6666666_304727_peg_952 and SEED_fig_6666666_304727_peg_953) or (SEED_fig_6666666_304727_peg_952 and SEED_fig_6666666_304727_peg_953 and SEED_fig_6666666_304727_peg_954)

143. Thiamine transport via ABC system (periplasm)
   ATP [cytosol] + H2O [cytosol] + Thiamin [periplasm] -> ADP [cytosol] + H+ [cytosol] + Phosphate [cytosol] + Thiamin [cytosol]
   Genes: SEED_fig_6666666_304727_peg_896 and SEED_fig_6666666_304727_peg_897 and SEED_fig_6666666_304727_peg_898

144. Trehalose transport via PEP:Pyr PTS (periplasm), EC 2.7.1.69
   Phosphoenolpyruvate [cytosol] + Trehalose [periplasm] -> Pyruvate [cytosol] + Alpha,alpha'-Trehalose 6-phosphate [cytosol]
   Genes: SEED_fig_6666666_304727_peg_2636

145. Urea transport via facilitate diffusion (periplasm)
   Urea [periplasm] <-> Urea [cytosol]

146. Uridine transport in via proton symport (periplasm)
   H+ [periplasm] + Uridine [periplasm] <-> H+ [cytosol] + Uridine [cytosol]

147. L-valine transport via ABC system (periplasm)
   ATP [cytosol] + H2O [cytosol] + L-Valine [periplasm] -> ADP [cytosol] + H+ [cytosol] + Phosphate [cytosol] + L-Valine [cytosol]
   Genes: (SEED_fig_6666666_304727_peg_1651 and SEED_fig_6666666_304727_peg_1655 and SEED_fig_6666666_304727_peg_753) or (SEED_fig_6666666_304727_peg_1652 and SEED_fig_6666666_304727_peg_2513 and SEED_fig_6666666_304727_peg_2544) or (SEED_fig_6666666_304727_peg_1650 and SEED_fig_6666666_304727_peg_1651 and SEED_fig_6666666_304727_peg_1653 and SEED_fig_6666666_304727_peg_2227) or (SEED_fig_6666666_304727_peg_1652 and SEED_fig_6666666_304727_peg_2224 and SEED_fig_6666666_304727_peg_2513 and SEED_fig_6666666_304727_peg_2862) or (SEED_fig_6666666_304727_peg_1652 and SEED_fig_6666666_304727_peg_2224 and SEED_fig_6666666_304727_peg_321 and SEED_fig_6666666_304727_peg_324) or (SEED_fig_6666666_304727_peg_1652 and SEED_fig_6666666_304727_peg_2513 and SEED_fig_6666666_304727_peg_2544 and SEED_fig_6666666_304727_peg_324) or (SEED_fig_6666666_304727_peg_2125 and SEED_fig_6666666_304727_peg_2126 and SEED_fig_6666666_304727_peg_2127 and SEED_fig_6666666_304727_peg_2128)

148. D-xylose transport via ABC system (periplasm)
   ATP [cytosol] + H2O [cytosol] + D-Xylose [periplasm] -> ADP [cytosol] + H+ [cytosol] + Phosphate [cytosol] + D-Xylose [cytosol]
   Genes: SEED_fig_6666666_304727_peg_3616

149. Zinc transport out via antiport (periplasm)
   Zinc [cytosol] + H+ [periplasm] + Potassium [periplasm] -> H+ [cytosol] + Potassium [cytosol] + Zinc [periplasm]
   Genes: SEED_fig_6666666_304727_peg_267 and SEED_fig_6666666_304727_peg_74

150. L-arginine transport via ABC system (periplasm), EC 3.6.3.21
   ATP [cytosol] + H2O [cytosol] + L-Arginine [periplasm] -> ADP [cytosol] + L-Arginine [cytosol] + H+ [cytosol] + Phosphate [cytosol]
   Genes: SEED_fig_6666666_304727_peg_4630 or (SEED_fig_6666666_304727_peg_1963 and SEED_fig_6666666_304727_peg_4628) or (SEED_fig_6666666_304727_peg_4083 and SEED_fig_6666666_304727_peg_550) or (SEED_fig_6666666_304727_peg_4627 and SEED_fig_6666666_304727_peg_4630) or (SEED_fig_6666666_304727_peg_4628 and SEED_fig_6666666_304727_peg_649) or (SEED_fig_6666666_304727_peg_4627 and SEED_fig_6666666_304727_peg_4628 and SEED_fig_6666666_304727_peg_4630) or (SEED_fig_6666666_304727_peg_4628 and SEED_fig_6666666_304727_peg_4629 and SEED_fig_6666666_304727_peg_649) or (SEED_fig_6666666_304727_peg_2125 and SEED_fig_6666666_304727_peg_2126 and SEED_fig_6666666_304727_peg_2127 and SEED_fig_6666666_304727_peg_2128)

151. Arginine/ornithine antiporter (periplasm)
   Ornithine [cytosol] + L-Arginine [periplasm] <-> L-Arginine [cytosol] + Ornithine [periplasm]

152. L-arginine transport out via proton antiport (cytoplasm to periplasm)
   L-Arginine [cytosol] + H+ [periplasm] -> H+ [cytosol] + L-Arginine [periplasm]
   Genes: SEED_fig_6666666_304727_peg_3055

153. Ornithine transport via ABC system (periplasm), EC 3.6.3.21
   ATP [cytosol] + H2O [cytosol] + Ornithine [periplasm] -> ADP [cytosol] + H+ [cytosol] + Ornithine [cytosol] + Phosphate [cytosol]
   Genes: SEED_fig_6666666_304727_peg_4630 or (SEED_fig_6666666_304727_peg_4627 and SEED_fig_6666666_304727_peg_4630) or (SEED_fig_6666666_304727_peg_4627 and SEED_fig_6666666_304727_peg_4628 and SEED_fig_6666666_304727_peg_4630)

154. Chromate transport via ABC system (periplasm)
   ATP [cytosol] + H2O [cytosol] + Chromate [periplasm] -> ADP [cytosol] + H+ [cytosol] + Phosphate [cytosol] + Chromate [cytosol]
   Genes: SEED_fig_6666666_304727_peg_384

155. Chromate transport out via proton antiport (cytoplasm to periplasm)
   H+ [periplasm] + Chromate [cytosol] -> H+ [cytosol] + Chromate [periplasm]
   Genes: SEED_fig_6666666_304727_peg_1508 and SEED_fig_6666666_304727_peg_3302

156. L-cysteine export via ABC system (cytoplasm to periplasm), EC 3.6.3.21
   ATP [cytosol] + L-Cysteine [cytosol] + H2O [cytosol] -> ADP [cytosol] + H+ [cytosol] + Phosphate [cytosol] + L-Cysteine [periplasm]
   Genes: SEED_fig_6666666_304727_peg_4370

157. L-cysteine uptake via ABC system (periplasm), EC 3.6.3.21
   ATP [cytosol] + H2O [cytosol] + L-Cysteine [periplasm] -> ADP [cytosol] + L-Cysteine [cytosol] + H+ [cytosol] + Phosphate [cytosol]
   Genes: SEED_fig_6666666_304727_peg_547 and SEED_fig_6666666_304727_peg_548 and SEED_fig_6666666_304727_peg_550

158. L-cysteine export via facilitated transport
   L-Cysteine [cytosol] -> L-Cysteine [periplasm]
   Genes: SEED_fig_6666666_304727_peg_4121 or SEED_fig_6666666_304727_peg_908

159. D-arabinose transport via ABC system (periplasm)
   ATP [cytosol] + H2O [cytosol] + D Arabinose [periplasm] -> ADP [cytosol] + H+ [cytosol] + Phosphate [cytosol] + D Arabinose [cytosol]
   Genes: SEED_fig_6666666_304727_peg_3616

160. D-arabinose transport via proton antiport (periplasm)
   H+ [periplasm] + D Arabinose [cytosol] -> H+ [cytosol] + D Arabinose [periplasm]
   Genes: SEED_fig_6666666_304727_peg_1559

161. Glutathione export via ABC system (cytoplasm to periplasm)
   ATP [cytosol] + Reduced glutathione [cytosol] + H2O [cytosol] -> ADP [cytosol] + H+ [cytosol] + Phosphate [cytosol] + Reduced glutathione [periplasm]
   Genes: SEED_fig_6666666_304727_peg_4370

162. Reduced glutathione via ABC system (periplasm)
   ATP [cytosol] + H2O [cytosol] + Reduced glutathione [periplasm] -> ADP [cytosol] + Reduced glutathione [cytosol] + H+ [cytosol] + Phosphate [cytosol]
   Genes: (SEED_fig_6666666_304727_peg_1186 and SEED_fig_6666666_304727_peg_1187 and SEED_fig_6666666_304727_peg_1895) or (SEED_fig_6666666_304727_peg_1187 and SEED_fig_6666666_304727_peg_1189 and SEED_fig_6666666_304727_peg_1895) or (SEED_fig_6666666_304727_peg_1186 and SEED_fig_6666666_304727_peg_1187 and SEED_fig_6666666_304727_peg_1189 and SEED_fig_6666666_304727_peg_1895) or (SEED_fig_6666666_304727_peg_1187 and SEED_fig_6666666_304727_peg_1189 and SEED_fig_6666666_304727_peg_1895 and SEED_fig_6666666_304727_peg_3246)

163. Indole transport via proton symport, irreversible (periplasm)
   H+ [cytosol] + Indole [cytosol] -> H+ [periplasm] + Indole [periplasm]
   Genes: SEED_fig_6666666_304727_peg_4288 or (SEED_fig_6666666_304727_peg_4288 and SEED_fig_6666666_304727_peg_4289)

164. Indole transport via proton symport, reversible (periplasm)
   H+ [periplasm] + Indole [periplasm] <-> H+ [cytosol] + Indole [cytosol]

165. L-lysine transport via ABC system (periplasm), EC 3.6.3.21
   ATP [cytosol] + H2O [cytosol] + L-Lysine [periplasm] -> ADP [cytosol] + H+ [cytosol] + L-Lysine [cytosol] + Phosphate [cytosol]
   Genes: SEED_fig_6666666_304727_peg_4630 or (SEED_fig_6666666_304727_peg_3115 and SEED_fig_6666666_304727_peg_4082) or (SEED_fig_6666666_304727_peg_4083 and SEED_fig_6666666_304727_peg_550) or (SEED_fig_6666666_304727_peg_4627 and SEED_fig_6666666_304727_peg_4630) or (SEED_fig_6666666_304727_peg_4629 and SEED_fig_6666666_304727_peg_4630) or (SEED_fig_6666666_304727_peg_4627 and SEED_fig_6666666_304727_peg_4628 and SEED_fig_6666666_304727_peg_4630)

166. L-lysine transport out via proton antiport (cytoplasm to periplasm)
   L-Lysine [cytosol] + H+ [periplasm] -> H+ [cytosol] + L-Lysine [periplasm]
   Genes: SEED_fig_6666666_304727_peg_3055

167. Spermidine transport via ABC system (periplasm), EC 3.6.3.31
   ATP [cytosol] + H2O [cytosol] + Spermidine [periplasm] -> ADP [cytosol] + H+ [cytosol] + Phosphate [cytosol] + Spermidine [cytosol]
   Genes: SEED_fig_6666666_304727_peg_567 or (SEED_fig_6666666_304727_peg_2374 and SEED_fig_6666666_304727_peg_2375 and SEED_fig_6666666_304727_peg_2376 and SEED_fig_6666666_304727_peg_2377) or (SEED_fig_6666666_304727_peg_383 and SEED_fig_6666666_304727_peg_384 and SEED_fig_6666666_304727_peg_568 and SEED_fig_6666666_304727_peg_570) or (SEED_fig_6666666_304727_peg_383 and SEED_fig_6666666_304727_peg_567 and SEED_fig_6666666_304727_peg_568 and SEED_fig_6666666_304727_peg_570)

168. Spermidine transport out via proton antiport (periplasm)
   Spermidine [cytosol] + H+ [periplasm] -> H+ [cytosol] + Spermidine [periplasm]
   Genes: SEED_fig_6666666_304727_peg_2598

169. L-threonine transport via ABC system (periplasm)
   ATP [cytosol] + H2O [cytosol] + L-Threonine [periplasm] -> ADP [cytosol] + H+ [cytosol] + Phosphate [cytosol] + L-Threonine [cytosol]
   Genes: (SEED_fig_6666666_304727_peg_1652 and SEED_fig_6666666_304727_peg_2513 and SEED_fig_6666666_304727_peg_2544) or (SEED_fig_6666666_304727_peg_1652 and SEED_fig_6666666_304727_peg_2224 and SEED_fig_6666666_304727_peg_2513 and SEED_fig_6666666_304727_peg_2862) or (SEED_fig_6666666_304727_peg_1652 and SEED_fig_6666666_304727_peg_2224 and SEED_fig_6666666_304727_peg_321 and SEED_fig_6666666_304727_peg_324) or (SEED_fig_6666666_304727_peg_1652 and SEED_fig_6666666_304727_peg_2513 and SEED_fig_6666666_304727_peg_2544 and SEED_fig_6666666_304727_peg_324)

170. L-threonine efflux transport via proton antiport (periplasm)
   L-Threonine [cytosol] + H+ [periplasm] -> H+ [cytosol] + L-Threonine [periplasm]
   Genes: SEED_fig_6666666_304727_peg_1033 or SEED_fig_6666666_304727_peg_1463